Pyrimidine catabolism in Streptococcus anginosus SK1138
Subsystem of AGORA2 Streptococcus anginosus SK1138, a genome-scale metabolic model of Streptococcus anginosus SK1138, version 2.01. It holds 16 reactions and 18 genes.

- 2-Deoxy-5-hydroxymethylcytidine-5-diphosphate + ATP <=> 2-Deoxy-5-hydroxymethylcytidine-5-triphosphate + ADP in the cytosol. ATP:2-deoxy-5-hydroxymethylcytidine-5-diphosphate phosphotransferase, encoded by WP_003042631.1.
- dCMP + H2O + H+ => dUMP + Ammonium in the cytosol. dCMP deaminase irreversible, encoded by HMPREF1126_RS07440.
- dUMP + H2O => Deoxyuridine + phosphate in the cytosol. 5-Nucleotidase (dUMP) (EC 3.1.3.5, 3.1.3.89), encoded by HMPREF1126_RS07450.
- dCTP + 2 H2O => dUMP + Ammonium + Diphosphate in the cytosol. dCTP aminohydrolase (dUMP-forming), encoded by WP_003042577.1 or HMPREF1126_RS07325 or WP_037567409.1.
- (S)-dihydroorotate + NAD+ => H+ + NADH + Orotate in the cytosol. NAD dependent dihydoorotic acid dehydrogenase, encoded by 1161422.3.1654_11.peg or 1161422.3.1655_10.peg.
- dUTP + H2O => dUMP + H+ + Diphosphate in the cytosol. DUTP Diphosphatase (EC 3.6.1.-, 3.6.1.23, 3.6.1.9), encoded by (HMPREF1126_RS00660 or WP_003039168.1) or (WP_003043421.1 or HMPREF1126_RS08875).
- H2O + UMP => phosphate + Uridine in the cytosol. 5-Nucleotidase (UMP) (EC 3.1.3.5), encoded by HMPREF1126_RS07450.
- phosphate + Uridine <=> alpha-D-Ribose 1-phosphate + uracil in the cytosol. Pyrimidine-Nucleoside Phosphorylase (Uracil) (EC 2.4.2.2, 2.4.2.3), encoded by (HMPREF1126_RS07315 or WP_003042707.1) or HMPREF1126_RS01170.
- cytosine + alpha-D-Ribose 1-phosphate <=> Cytidine + phosphate in the cytosol. pyrimidine nucleoside phosphorylase cytosine (EC 2.4.2.2), encoded by WP_003042707.1 or HMPREF1126_RS07315.
- Cytidine + H2O + H+ => Ammonium + Uridine in the cytosol. Cytidine Deaminase (EC 3.5.4.5), encoded by (HMPREF1126_RS07325 or WP_037567409.1 or WP_003042577.1) or HMPREF1126_RS04700.
- dCMP + H2O => Deoxycytidine + phosphate in the cytosol. 5-Nucleotidase (dCMP) (EC 3.1.3.5, 3.1.3.89), encoded by HMPREF1126_RS07450.
- Deoxycytidine + H2O + H+ => Deoxyuridine + Ammonium in the cytosol. Deoxycytidine Deaminase (EC 3.5.4.5), encoded by (WP_003042577.1 or HMPREF1126_RS07325 or WP_037567409.1) or HMPREF1126_RS04700.
- CMP + H2O => Cytidine + phosphate in the cytosol. 5-Nucleotidase (CMP) (EC 3.1.3.5, 3.1.3.91), encoded by HMPREF1126_RS07450.
- dTMP + H2O => phosphate + Thymidine in the cytosol. 5-Nucleotidase (dTMP) (EC 3.1.3.35, 3.1.3.5, 3.1.3.89), encoded by HMPREF1126_RS07450.
- 5,6-dihydrouracil + NAD+ => H+ + NADH + uracil in the cytosol. 5, 6-Dihydrouracil:NAD+ Oxidoreductase (EC 1.3.1.1), encoded by WP_003042608.1 or HMPREF1126_RS06220.
- H+ + NADH + Thymine => 5,6-dihydrothymine + NAD+ in the cytosol. 5, 6-Dihydrothymine:NAD+ Oxidoreductase (EC 1.3.1.1), encoded by HMPREF1126_RS06220 or WP_003042608.1.

Genes: WP_003042631.1, HMPREF1126_RS07325, WP_037567409.1, WP_003042577.1, HMPREF1126_RS04700, HMPREF1126_RS07440, 1161422.3.1654_11.peg, 1161422.3.1655_10.peg, HMPREF1126_RS00660, WP_003039168.1, WP_003043421.1, HMPREF1126_RS08875, HMPREF1126_RS07450, WP_003042707.1, HMPREF1126_RS07315, HMPREF1126_RS01170, WP_003042608.1, HMPREF1126_RS06220